AGORA 1.03 Exiguobacterium aurantiacum DSM 6208: genome-scale metabolic model of Exiguobacterium aurantiacum DSM 6208
AGORA reconstructs the metabolism of human gut microbes semi-automatically (Magnusdottir et al. 2017, PMID 27893703).

The model has 1361 reactions, 1173 metabolites and 766 genes. Metabolites by compartment: cytosol 1031, extracellular space 142.

Subsystems (reactions, genes):
- Glycerophospholipid metabolism: 179, 27
- Transport, extracellular: 158, 141
- Exchange/demand reaction: 153, 110
- Fatty acid synthesis: 128, 15
- Nucleotide interconversion: 62, 36
- Cell wall biosynthesis: 54, 28
- Glycolysis/gluconeogenesis: 37, 47
- Arginine and proline metabolism: 29, 23
- Starch and sucrose metabolism: 26, 16
- Valine, leucine, and isoleucine metabolism: 24, 10
- Folate metabolism: 24, 20
- Pyrimidine synthesis: 24, 16
- Citric acid cycle: 22, 15
- Pentose phosphate pathway: 20, 17
- Pyruvate metabolism: 19, 27
- Methionine and cysteine metabolism: 19, 18
- Peptide metabolism: 18, 4
- Ubiquinone and other terpenoid-quinone biosynthesis: 18, 8
- NAD metabolism: 18, 17
- Terpenoid backbone biosynthesis: 18, 12
- Histidine metabolism: 14, 19
- Aminosugar metabolism: 13, 18
- Glycine, serine, alanine, and threonine metabolism: 13, 21
- Tryptophan metabolism: 12, 13
- Vitamin B2 metabolism: 12, 13
- Pyrimidine catabolism: 12, 9
- CoA synthesis: 11, 10
- Purine synthesis: 10, 13
- Alanine and aspartate metabolism: 10, 11
- Heme synthesis: 10, 11
- Glyoxylate and dicarboxylate metabolism: 10, 9
- Propanoate metabolism: 9, 10
- Vitamin B12 metabolism: 9, 1
- Urea cycle: 9, 10
- Reactions with no subsystem: 9, 17
- Fructose and mannose metabolism: 9, 10
- Purine catabolism: 8, 9
- Fatty acid oxidation: 8, 4
- Phenylalanine metabolism: 8, 9
- Glutamate metabolism: 8, 11
- Thiamine metabolism: 7, 9
- Lysine metabolism: 6, 6
- Unassigned: 6, 7
- Pentose and glucuronate interconversions: 5, 10
- Nitrogen metabolism: 5, 3
- beta-Alanine metabolism: 4, 7
- Nucleotide salvage pathway: 4, 5
- Glutathione metabolism: 4, 6
- Oxidative phosphorylation: 4, 9
- Tetrahydrobiopterin metabolism: 4, 6
- Cholesterol metabolism: 4, 5
- Inositol phosphate metabolism: 4, 2
- Butanoate metabolism: 3, 3
- Galactose metabolism: 3, 7
- Vitamin B6 metabolism: 3, 4
- Miscellaneous: 3, 4
- Naphthalene degradation: 3, 1
- Selenoamino acid metabolism: 3, 3
- ROS detoxification: 3, 9
- Polycyclic aromatic hydrocarbon degradation: 2, 1
- Tyrosine metabolism: 2, 8
- Aminobenzoate degradation: 2, 3
- Biotin metabolism: 2, 3
- Nucleotide sugar metabolism: 2, 2
- tRNA Charging: 2, 2
- Lipopolysaccharide biosynthesis: 2, 2
- Plant polysaccharide degradation: 2, 2
- Sulfur metabolism: 2, 6
- Benzoate degradation: 1, 1
- Ascorbate and aldarate metabolism: 1, 1
- Biosynthesis of siderophore group nonribosomal peptides: 1, 1
- Taurine and hypotaurine metabolism: 1, 2
- Squalene and cholesterol synthesis: 1, 1
- O-Glycan degradation: 1, 4
- Vitamin A metabolism: 1, 4
- Lipoate metabolism: 1, 3
- Carbon fixation in photosynthetic organisms: 1, 1
- Others: 1, 1
- Bile acid synthesis: 1, 4

Biomass reaction biomass214: 0.0079397 10-Formyltetrahydrofolate + 0.0079397 2-Demethylmenaquinone 8 + 0.0079397 5-Methyltetrahydrofolate + 0.0079397 acyl carrier protein + 0.0018061 Peptidoglycan polymer (n subunits) + 0.0079397 Adenosylcobalamin + 0.0018061 Anteisoheptadecanoyllipoteichoic acid (n=24), linked, unsubstituted + 0.0018061 Anteisoheptadecanoyllipoteichoic acid (n=24), linked, N-acetyl-D-glucosamine + 0.0018061 Anteisoheptadecanoyllipoteichoic acid (n=24), linked, D-alanine substituted + 0.0018061 Anteisoheptadecanoyllipoteichoic acid (n=24), linked, glucose substituted + 0.26756 L-alanine + 0.0079397 S-Adenosyl-L-methionine + 0.1934 L-argininium(1+) + 0.14833 L-asparagine + 0.14833 L-aspartate(1-) + 41.2914 ATP + 0.0079397 calcium(2+) + 0.0079397 Chloride + 0.0085871 cardiolipin (tetraoctadecanoyl, n-C18:0) + 0.0085871 cardiolipin (14-methyl-hexadecanoyl, anteiso-C17) + 0.0085871 cardiolipin (15-methyl-hexadecanoyl, iso-C17) + 0.0079397 Coenzyme A + 0.0079397 Co2+ + 0.026124 CTP + 0.0079397 Cu2+ + 0.056954 L-cysteine + 0.012686 dATP + 0.014187 dCTP + 0.014187 dGTP + DNA replication + 0.012686 dTTP + 0.0079397 Flavin adenine dinucleotide oxidized + 0.0079397 Fe2+ + 0.0079397 Fe3+ + 0.26101 L-glutamine + 0.26101 L-glutamate(1-) + 0.40933 Glycine + 0.0018061 glycerol teichoic acid (n=45), linked, unsubstituted + 0.0018061 glycerol teichoic acid (n=45), linked, D-ala substituted + 0.0018061 glycerol teichoic acid (n=45), linked, glucose substituted + 0.0079397 Reduced glutathione + 0.042403 GTP + 41.257 proton + 0.081948 L-histidine + 0.0018061 Isoheptadecanoyllipoteichoic acid (n=24), linked, unsubstituted + 0.0018061 Isoheptadecanoyllipoteichoic acid (n=24), linked, N-acetyl-D-glucosamine + 0.0018061 Isoheptadecanoyllipoteichoic acid (n=24), linked, D-alanine substituted + 0.0018061 Isoheptadecanoyllipoteichoic acid (n=24), linked, glucose substituted + 0.27043 L-isoleucine + 0.0079397 potassium + 0.34746 L-leucine + 0.3237 L-lysinium(1+) + 0.1135 L-methionine + 0.0079397 magnesium + 0.0079397 Mn2+ + 0.0079397 Menaquinone 8 + 0.0079397 Nicotinamide adenine dinucleotide + 0.0079397 Nicotinamide adenine dinucleotide phosphate + 0.0085871 phosphatidylethanolamine (dioctadecanoyl, n-C18:0) + 0.0085871 Phosphatidylethanolamine (14-methyl-hexadecanoyl, anteiso-C17) + 0.0085871 Phosphatidylethanolamine (15-methyl-hexadecanoyl, iso-C17) + 0.0085871 Phosphatidylglycerol (dioctadecanoyl, n-C18:0) + 0.0085871 Phosphatidylglycerol (14-methyl-hexadecanoyl, anteiso-C17) + 0.0085871 Phosphatidylglycerol (15-methyl-hexadecanoyl, iso-C17) + 0.17619 L-phenylalanine + 0.0079397 Protoheme + 0.16103 L-proline + Protein biosynthesis + 0.0079397 Putrescine + 0.0079397 Pyridoxal 5-phosphate + 0.0079397 Ubiquinone-8 + 0.0079397 Riboflavin + RNA transcription + 0.21675 L-serine + 0.0079397 Siroheme + 0.0079397 sulfate + 0.0079397 Spermidine + 0.0018061 Stearoyllipoteichoic acid (n=24), linked, unsubstituted + 0.0018061 Stearoyllipoteichoic acid (n=24), linked, N-acetyl-D-glucosamine + 0.0018061 Stearoyllipoteichoic acid (n=24), linked, D-alanine substituted + 0.0018061 Stearoyllipoteichoic acid (n=24), linked, glucose substituted + 0.0018061 minor teichoic acid (acetylgalactosamine glucose phosphate, n=30) + 0.0079397 5,6,7,8-Tetrahydrofolate + 0.0079397 Thiamine diphosphate + 0.18684 L-threonine + 0.054496 L-tryptophan + 0.11104 L-tyrosine + 0.0018061 Undecaprenyl diphosphate + 0.028225 UTP + 0.30772 L-valine + 0.0079397 Zinc => 0.0072242 Peptidoglycan polymer (n-1 subunits) + 41.257 ADP + 0.0079397 apoprotein + Produced biomass + 0.0079397 Cobinamide + 0.0079397 5,6-Dimethylbenzimidazole + 45.354 Water + 41.2491 hydrogenphosphate + 0.18489 Diphosphate